Transport, periplasmatic in Klebsiella pneumoniae subsp pneumoniae KPNIH2 (part 3 of 3)
Subsystem of AGORA2 Klebsiella pneumoniae subsp pneumoniae KPNIH2, a genome-scale metabolic model of Klebsiella pneumoniae subsp pneumoniae KPNIH2, version 2.01. It holds 492 reactions.
Reactions are grouped by the subsystem they have in other AGORA2 strains.

- methanol [extracellular] <=> methanol [periplasm]. methanol diffusion extracellular to periplasm, no gene assigned.
- methanol [periplasm] <=> methanol [cytoplasm]. Methanol Diffusion, periplasmatic, no gene assigned.
- L-methionyl-L-alanine [extracellular] <=> L-methionyl-L-alanine [periplasm]. L-methionyl-L-alanine diffusion extracellular to periplasm, no gene assigned.
- ATP [cytoplasm] + Water [cytoplasm] + L-methionyl-L-alanine [periplasm] => ADP [cytoplasm] + proton [cytoplasm] + L-methionyl-L-alanine [cytoplasm] + hydrogenphosphate [cytoplasm]. L-methionyl-L-alanine transport via ABC system, periplasmatic, no gene assigned.
- L-methionine-R-sulfoxide [extracellular] <=> L-methionine-R-sulfoxide [periplasm]. L-methionine-R-sulfoxide diffusion extracellular to periplasm, no gene assigned.
- ATP [cytoplasm] + Water [cytoplasm] + L-methionine-R-sulfoxide [periplasm] => ADP [cytoplasm] + proton [cytoplasm] + L-methionine-R-sulfoxide [cytoplasm] + hydrogenphosphate [cytoplasm]. L-methionine R-oxide transport via ABC system, periplasmatic, no gene assigned.
- L-Methionine Sulfoxide [extracellular] <=> L-Methionine Sulfoxide [periplasm]. L-Methionine Sulfoxide diffusion extracellular to periplasm, no gene assigned.
- ATP [cytoplasm] + Water [cytoplasm] + L-Methionine Sulfoxide [periplasm] => ADP [cytoplasm] + proton [cytoplasm] + L-Methionine Sulfoxide [cytoplasm] + hydrogenphosphate [cytoplasm]. L-methionine S-oxide transport via ABC system, periplasmatic, no gene assigned.
- D-Methionine [extracellular] <=> D-Methionine [periplasm]. D-Methionine diffusion extracellular to periplasm, no gene assigned.
- ATP [cytoplasm] + Water [cytoplasm] + D-Methionine [periplasm] => ADP [cytoplasm] + proton [cytoplasm] + D-Methionine [cytoplasm] + hydrogenphosphate [cytoplasm]. D-methionine transport via ABC system, periplasmatic, no gene assigned.
- L-methionine [extracellular] <=> L-methionine [periplasm]. L-methionine diffusion extracellular to periplasm, no gene assigned.
- ATP [cytoplasm] + Water [cytoplasm] + L-methionine [periplasm] => ADP [cytoplasm] + proton [cytoplasm] + L-methionine [cytoplasm] + hydrogenphosphate [cytoplasm]. L-methionine transport via ABC system, periplasmatic, no gene assigned.
- magnesium [extracellular] <=> magnesium [periplasm]. magnesium diffusion extracellular to periplasm, no gene assigned.
- ATP [cytoplasm] + Water [cytoplasm] + magnesium [periplasm] => ADP [cytoplasm] + proton [cytoplasm] + magnesium [cytoplasm] + hydrogenphosphate [cytoplasm]. magnesium transport via ABC system, periplasmatic, no gene assigned.
- magnesium [cytoplasm] <=> magnesium [periplasm]. magnesium transport in/out via permease (no H+), periplasmatic, no gene assigned.
- Menaquinone 8 [cytoplasm] <=> Menaquinone 8 [periplasm]. Menaquinone Secretion/ Uptake (Menaquinone 8), periplasmatic, no gene assigned.
- Menaquinone 8 [extracellular] <=> Menaquinone 8 [periplasm]. Menaquinone 8 diffusion extracellular to periplasm, no gene assigned.
- methylammonium [cytoplasm] <=> methylammonium [periplasm]. Facilitated Diffusion via Aquaporin into Extracellular Space, periplasmatic, no gene assigned.
- methylammonium [extracellular] <=> methylammonium [periplasm]. methylammonium diffusion extracellular to periplasm, no gene assigned.
- Mn2+ [extracellular] <=> Mn2+ [periplasm]. Mn2+ diffusion extracellular to periplasm, no gene assigned.
- ATP [cytoplasm] + Water [cytoplasm] + Mn2+ [periplasm] => ADP [cytoplasm] + proton [cytoplasm] + Mn2+ [cytoplasm] + hydrogenphosphate [cytoplasm]. manganese transport via ABC system, periplasmatic, no gene assigned.
- proton [periplasm] + Mn2+ [periplasm] => proton [cytoplasm] + Mn2+ [cytoplasm]. manganese transport in via proton symport, periplasmatic, no gene assigned.
- D-Mannitol [extracellular] <=> D-Mannitol [periplasm]. D-Mannitol diffusion extracellular to periplasm, no gene assigned.
- D-Mannitol [periplasm] + Phosphoenolpyruvate [cytoplasm] => D-Mannitol 1-phosphate [cytoplasm] + Pyruvate [cytoplasm]. mannitol transport via PEP:Pyr PTS, periplasmatic, no gene assigned.
- 3-(n-Morpholino)Propanesulfonic Acid [extracellular] <=> 3-(n-Morpholino)Propanesulfonic Acid [periplasm]. 3-(n-Morpholino)Propanesulfonic Acid diffusion extracellular to periplasm, no gene assigned.
- ATP [cytoplasm] + Water [cytoplasm] + 3-(n-Morpholino)Propanesulfonic Acid [periplasm] => ADP [cytoplasm] + proton [cytoplasm] + 3-(n-Morpholino)Propanesulfonic Acid [cytoplasm] + hydrogenphosphate [cytoplasm]. MOPS transport via ABC system, periplasmatic, no gene assigned.
- methanesulfonate [extracellular] <=> methanesulfonate [periplasm]. methanesulfonate diffusion extracellular to periplasm, no gene assigned.
- ATP [cytoplasm] + Water [cytoplasm] + methanesulfonate [periplasm] => ADP [cytoplasm] + proton [cytoplasm] + methanesulfonate [cytoplasm] + hydrogenphosphate [cytoplasm]. methanesulfonate transport via ABC system (periplasm), periplasmatic, no gene assigned.
- Sodium [extracellular] <=> Sodium [periplasm]. Sodium diffusion extracellular to periplasm, no gene assigned.
- proton [cytoplasm] + Nicotinate [cytoplasm] <=> proton [periplasm] + Nicotinate [periplasm]. Nicotinic acid transport by proton symport reversible, periplasmatic, no gene assigned.
- Nicotinate [extracellular] <=> Nicotinate [periplasm]. Nicotinate diffusion extracellular to periplasm, no gene assigned.
- proton [periplasm] + Sodium [cytoplasm] => proton [cytoplasm] + Sodium [periplasm]. sodium transport out via proton antiport, periplasmatic, no gene assigned.
- proton [cytoplasm] + Nicotinamide [cytoplasm] <=> proton [periplasm] + Nicotinamide [periplasm]. Nicotinamide transport by proton symport reversible, periplasmatic, no gene assigned.
- Nicotinamide [extracellular] <=> Nicotinamide [periplasm]. Nicotinamide diffusion extracellular to periplasm, no gene assigned.
- Nitrosochloramphenicol [extracellular] <=> Nitrosochloramphenicol [periplasm]. Nitrosochloramphenicol diffusion extracellular to periplasm, no gene assigned.
- Ammonium [periplasm] <=> Ammonium [cytoplasm]. Transport of Ammonium ion, periplasmatic, no gene assigned.
- Ammonium [extracellular] <=> Ammonium [periplasm]. Ammonium diffusion extracellular to periplasm, no gene assigned.
- nickel [extracellular] <=> nickel [periplasm]. nickel diffusion extracellular to periplasm, no gene assigned.
- ATP [cytoplasm] + Water [cytoplasm] + nickel [periplasm] => ADP [cytoplasm] + proton [cytoplasm] + nickel [cytoplasm] + hydrogenphosphate [cytoplasm]. nickel transport via ABC system, periplasmatic, no gene assigned.
- NMN [extracellular] <=> NMN [periplasm]. NMN diffusion extracellular to periplasm, no gene assigned.
- NMN [periplasm] => NMN [cytoplasm]. NMN permease, periplasmatic, no gene assigned.
- Nitrite [extracellular] <=> Nitrite [periplasm]. Nitrite diffusion extracellular to periplasm, no gene assigned.
- proton [periplasm] + Nitrite [periplasm] <=> proton [cytoplasm] + Nitrite [cytoplasm]. nitrite transport in via proton symport, reversible, periplasmatic, no gene assigned.
- Nitrite [cytoplasm] + Nitrate [periplasm] => Nitrite [periplasm] + Nitrate [cytoplasm]. nitrate transport in via nitrite antiport, periplasmatic, no gene assigned.
- Nitrate [extracellular] <=> Nitrate [periplasm]. Nitrate diffusion extracellular to periplasm, no gene assigned.
- ATP [cytoplasm] + Water [cytoplasm] + Nitrate [periplasm] => ADP [cytoplasm] + proton [cytoplasm] + Nitrate [cytoplasm] + hydrogenphosphate [cytoplasm]. nitrate transport via ABC system, periplasmatic (EC 3.6.3.26), no gene assigned.
- proton [periplasm] + Nitrate [periplasm] => proton [cytoplasm] + Nitrate [cytoplasm]. nitrate transport in via proton symport, periplasmatic, no gene assigned.
- Nitrazepam, Benzalin, Neozepam [extracellular] <=> Nitrazepam, Benzalin, Neozepam [periplasm]. Nitrazepam, Benzalin, Neozepam diffusion extracellular to periplasm, no gene assigned.
- O2 [periplasm] => O2 [cytoplasm]. O2 transport in via diffusion, periplasmatic, no gene assigned.
- O2 [extracellular] <=> O2 [periplasm]. O2 diffusion extracellular to periplasm, no gene assigned.
- octadecanoate (n-C18:0) [extracellular] <=> octadecanoate (n-C18:0) [periplasm]. octadecanoate (n-C18:0) diffusion extracellular to periplasm, no gene assigned.
- proton [periplasm] + octadecanoate (n-C18:0) [periplasm] => proton [cytoplasm] + octadecanoate (n-C18:0) [cytoplasm]. Octadecanoate transport via proton symport, periplasmatic, no gene assigned.
- oxalate(2-) [cytoplasm] => oxalate(2-) [periplasm]. Oxalate secretion by diffusion, periplasmatic, no gene assigned.
- oxalate(2-) [extracellular] <=> oxalate(2-) [periplasm]. oxalate(2-) diffusion extracellular to periplasm, no gene assigned.
- Lead [extracellular] <=> Lead [periplasm]. Lead diffusion extracellular to periplasm, no gene assigned.
- ATP [cytoplasm] + Water [cytoplasm] + Lead [cytoplasm] => ADP [cytoplasm] + proton [cytoplasm] + Lead [periplasm] + hydrogenphosphate [cytoplasm]. Lead (Pb+2) ABC transporter, periplasmatic, no gene assigned.
- p-Cresol [extracellular] <=> p-Cresol [periplasm]. p-Cresol diffusion extracellular to periplasm, no gene assigned.
- proton [periplasm] + p-Cresol [periplasm] <=> proton [cytoplasm] + p-Cresol [cytoplasm]. p-cresol transport via proton symport, periplasmatic, no gene assigned.
- Protoheme [extracellular] <=> Protoheme [periplasm]. Protoheme diffusion extracellular to periplasm, no gene assigned.
- ATP [cytoplasm] + Water [cytoplasm] + Protoheme [periplasm] => ADP [cytoplasm] + proton [cytoplasm] + Protoheme [cytoplasm] + hydrogenphosphate [cytoplasm]. Heme transport via ABC system, periplasmatic, no gene assigned.
- L-phenylalanine [extracellular] <=> L-phenylalanine [periplasm]. L-phenylalanine diffusion extracellular to periplasm, no gene assigned.
- proton [periplasm] + L-phenylalanine [periplasm] => proton [cytoplasm] + L-phenylalanine [cytoplasm]. L-phenylalanine transport via proton symport, periplasmatic, no gene assigned.
- L-phenylalanine [periplasm] <=> L-phenylalanine [cytoplasm]. Transport of L-Phenylalanine  via Diffusion, periplasmatic, no gene assigned.
- Pimelate [extracellular] <=> Pimelate [periplasm]. Pimelate diffusion extracellular to periplasm, no gene assigned.
- Pimelate [periplasm] <=> Pimelate [cytoplasm]. pimelate transport via diffusion, reversible, periplasmatic, no gene assigned.
- ATP [cytoplasm] + Water [cytoplasm] + hydrogenphosphate [periplasm] => ADP [cytoplasm] + proton [cytoplasm] + 2 hydrogenphosphate [cytoplasm]. phosphate transport via ABC system, periplasmatic, no gene assigned.
- proton [periplasm] + hydrogenphosphate [periplasm] => proton [cytoplasm] + hydrogenphosphate [cytoplasm]. PIt6b irreversible, periplasmatic, no gene assigned.
- 3 Sodium [periplasm] + hydrogenphosphate [periplasm] => 3 Sodium [cytoplasm] + hydrogenphosphate [cytoplasm]. PIt7ir, periplasmatic, no gene assigned.
- hydrogenphosphate [extracellular] <=> hydrogenphosphate [periplasm]. hydrogenphosphate diffusion extracellular to periplasm, no gene assigned.
- (R)-Pantothenate [extracellular] <=> (R)-Pantothenate [periplasm]. (R)-Pantothenate diffusion extracellular to periplasm, no gene assigned.
- Sodium [periplasm] + (R)-Pantothenate [periplasm] => Sodium [cytoplasm] + (R)-Pantothenate [cytoplasm]. Pantothenate sodium symporter, periplasmatic, no gene assigned.
- Diphosphate [cytoplasm] => Diphosphate [periplasm]. Diphosphate exporter, periplasmatic, no gene assigned.
- Diphosphate [extracellular] <=> Diphosphate [periplasm]. Diphosphate diffusion extracellular to periplasm, no gene assigned.
- Phenylpropanoate [extracellular] <=> Phenylpropanoate [periplasm]. Phenylpropanoate diffusion extracellular to periplasm, no gene assigned.
- proton [periplasm] + Phenylpropanoate [periplasm] <=> proton [cytoplasm] + Phenylpropanoate [cytoplasm]. 3-phenylpropionate transport via proton symport, reversible, periplasmatic, no gene assigned.
- L-proline [extracellular] <=> L-proline [periplasm]. L-proline diffusion extracellular to periplasm, no gene assigned.
- L-proline [periplasm] <=> L-proline [cytoplasm]. Transport of Proline via Pat4, periplasmatic, no gene assigned.
- ATP [cytoplasm] + Water [cytoplasm] + L-proline [periplasm] => ADP [cytoplasm] + proton [cytoplasm] + hydrogenphosphate [cytoplasm] + L-proline [cytoplasm]. L-proline transport via ABC system, periplasmatic, no gene assigned.
- proton [periplasm] + L-proline [periplasm] => proton [cytoplasm] + L-proline [cytoplasm]. L proline transport in via proton symport, periplasmatic, no gene assigned.
- Sodium [periplasm] + L-proline [periplasm] => Sodium [cytoplasm] + L-proline [cytoplasm]. Na+/Proline-L Symporter, periplasmatic, no gene assigned.
- Putrescine [extracellular] <=> Putrescine [periplasm]. Putrescine diffusion extracellular to periplasm, no gene assigned.
- ATP [cytoplasm] + Water [cytoplasm] + Putrescine [periplasm] => ADP [cytoplasm] + proton [cytoplasm] + hydrogenphosphate [cytoplasm] + Putrescine [cytoplasm]. Putrescine-ABC transport, periplasmatic (EC 3.6.3.31), no gene assigned.
- R406 [extracellular] <=> R406 [periplasm]. R406 diffusion extracellular to periplasm, no gene assigned.
- R788 (Fostamatinib) [extracellular] <=> R788 (Fostamatinib) [periplasm]. R788 (Fostamatinib) diffusion extracellular to periplasm, no gene assigned.
- Raffinose [extracellular] <=> Raffinose [periplasm]. Raffinose diffusion extracellular to periplasm, no gene assigned.
- ATP [cytoplasm] + Water [cytoplasm] + Raffinose [periplasm] => ADP [cytoplasm] + proton [cytoplasm] + hydrogenphosphate [cytoplasm] + Raffinose [cytoplasm]. raffinose transport via ABC system (import), periplasmatic, no gene assigned.
- Riboflavin [extracellular] <=> Riboflavin [periplasm]. Riboflavin diffusion extracellular to periplasm, no gene assigned.
- proton [periplasm] + Riboflavin [periplasm] <=> proton [cytoplasm] + Riboflavin [cytoplasm]. riboflavin transport in via proton symport reversible, periplasmatic, no gene assigned.
- D-ribose [extracellular] <=> D-ribose [periplasm]. D-ribose diffusion extracellular to periplasm, no gene assigned.
- ATP [cytoplasm] + Water [cytoplasm] + D-ribose [periplasm] => ADP [cytoplasm] + proton [cytoplasm] + hydrogenphosphate [cytoplasm] + D-ribose [cytoplasm]. D-ribose transport via ABC system, periplasmatic (EC 3.6.3.17), no gene assigned.
- ATP [cytoplasm] + Water [cytoplasm] + D-ribose [cytoplasm] => ADP [cytoplasm] + proton [cytoplasm] + hydrogenphosphate [cytoplasm] + D-ribose [periplasm]. D-ribose transport out via ABC system, periplasmatic, no gene assigned.
- L-Rhamnose [extracellular] <=> L-Rhamnose [periplasm]. L-Rhamnose diffusion extracellular to periplasm, no gene assigned.
- proton [periplasm] + L-Rhamnose [periplasm] <=> proton [cytoplasm] + L-Rhamnose [cytoplasm]. L-rhamnose transport via proton symport, periplasmatic, no gene assigned.
- Salicin [extracellular] <=> Salicin [periplasm]. Salicin diffusion extracellular to periplasm, no gene assigned.
- Phosphoenolpyruvate [cytoplasm] + Salicin [periplasm] => Pyruvate [cytoplasm] + Salicin 6-phosphate [cytoplasm]. salicin transport via PEP:Pyr PTS, periplasmatic, no gene assigned.
- D-glucitol [extracellular] <=> D-glucitol [periplasm]. D-glucitol diffusion extracellular to periplasm, no gene assigned.
- Phosphoenolpyruvate [cytoplasm] + D-glucitol [periplasm] => Pyruvate [cytoplasm] + D-Sorbitol 6-phosphate [cytoplasm]. D sorbitol transport via PEPPyr PTS, periplasmatic, no gene assigned.
- D-serine [extracellular] <=> D-serine [periplasm]. D-serine diffusion extracellular to periplasm, no gene assigned.
- proton [periplasm] + D-serine [periplasm] <=> proton [cytoplasm] + D-serine [cytoplasm]. d_Serine transport via proton symport, periplasmatic, no gene assigned.
- L-serine [extracellular] <=> L-serine [periplasm]. L-serine diffusion extracellular to periplasm, no gene assigned.
- proton [periplasm] + L-serine [periplasm] => proton [cytoplasm] + L-serine [cytoplasm]. Major Facilitator (Mfs) Tcdb:2.A.18.8.1, periplasmatic, no gene assigned.
- L-serine [periplasm] <=> L-serine [cytoplasm]. Major Facilitator (Mfs) Tcdb:2.A.1.44.1, periplasmatic, no gene assigned.
- Siroheme [extracellular] <=> Siroheme [periplasm]. Siroheme diffusion extracellular to periplasm, no gene assigned.
- ATP [cytoplasm] + Water [cytoplasm] + Siroheme [periplasm] => ADP [cytoplasm] + proton [cytoplasm] + hydrogenphosphate [cytoplasm] + Siroheme [cytoplasm]. Siroheme transport via ABC system, periplasmatic, no gene assigned.
- sulfate [extracellular] <=> sulfate [periplasm]. sulfate diffusion extracellular to periplasm, no gene assigned.
- proton [periplasm] + sulfate [periplasm] <=> proton [cytoplasm] + sulfate [cytoplasm]. sulfate transport in via proton symport, periplasmatic, no gene assigned.
- ATP [cytoplasm] + Water [cytoplasm] + sulfate [periplasm] => ADP [cytoplasm] + proton [cytoplasm] + hydrogenphosphate [cytoplasm] + sulfate [cytoplasm]. sulfate transport via ABC system, periplasmatic (EC 3.6.3.25), no gene assigned.
- Spermidine [extracellular] <=> Spermidine [periplasm]. Spermidine diffusion extracellular to periplasm, no gene assigned.
- ATP [cytoplasm] + Water [cytoplasm] + Spermidine [periplasm] => ADP [cytoplasm] + proton [cytoplasm] + hydrogenphosphate [cytoplasm] + Spermidine [cytoplasm]. spermidine transport via ABC system, periplasmatic (EC 3.6.3.31), no gene assigned.
- L-Sorbose [extracellular] <=> L-Sorbose [periplasm]. L-Sorbose diffusion extracellular to periplasm, no gene assigned.
- ATP [cytoplasm] + Water [cytoplasm] + L-Sorbose [periplasm] => ADP [cytoplasm] + proton [cytoplasm] + hydrogenphosphate [cytoplasm] + L-Sorbose [cytoplasm]. L-sorbose transport via ABC system, periplasmatic, no gene assigned.
- Stachyose [extracellular] <=> Stachyose [periplasm]. Stachyose diffusion extracellular to periplasm, no gene assigned.
- ATP [cytoplasm] + Water [cytoplasm] + Stachyose [periplasm] => ADP [cytoplasm] + proton [cytoplasm] + hydrogenphosphate [cytoplasm] + Stachyose [cytoplasm]. stachyose transport via ABC system (import), periplasmatic, no gene assigned.
- Succinate [extracellular] <=> Succinate [periplasm]. Succinate diffusion extracellular to periplasm, no gene assigned.
- 2 proton [periplasm] + Succinate [periplasm] => 2 proton [cytoplasm] + Succinate [cytoplasm]. succinate transport via proton symport (2 H), periplasmatic, no gene assigned.
- Succinate [cytoplasm] <=> Succinate [periplasm]. Succinate transport via diffusion, periplasmatic, no gene assigned.
- 3 proton [periplasm] + Succinate [periplasm] => 3 proton [cytoplasm] + Succinate [cytoplasm]. Succintate transport via proton symport (3 H), periplasmatic, no gene assigned.
- Sucrose [extracellular] <=> Sucrose [periplasm]. Sucrose diffusion extracellular to periplasm, no gene assigned.
- Phosphoenolpyruvate [cytoplasm] + Sucrose [periplasm] => Pyruvate [cytoplasm] + Sucrose 6-phosphate [cytoplasm]. sucrose transport via PEP:Pyr PTS, periplasmatic, no gene assigned.
- sulfoacetate [extracellular] <=> sulfoacetate [periplasm]. sulfoacetate diffusion extracellular to periplasm, no gene assigned.
- ATP [cytoplasm] + Water [cytoplasm] + sulfoacetate [periplasm] => ADP [cytoplasm] + proton [cytoplasm] + hydrogenphosphate [cytoplasm] + sulfoacetate [cytoplasm]. sulfoacetate transport via ABC system, periplasmatic, no gene assigned.
- Taurine [extracellular] <=> Taurine [periplasm]. Taurine diffusion extracellular to periplasm, no gene assigned.
- ATP [cytoplasm] + Water [cytoplasm] + Taurine [periplasm] => ADP [cytoplasm] + proton [cytoplasm] + hydrogenphosphate [cytoplasm] + Taurine [cytoplasm]. taurine transport via ABC system, periplasmatic (EC 3.6.3.36), no gene assigned.
- taurocholate [extracellular] <=> taurocholate [periplasm]. Taurocholate diffusion extracellular to periplasm, no gene assigned.
- taurochenodeoxycholate [extracellular] <=> taurochenodeoxycholate [periplasm]. taurochenodeoxycholate diffusion extracellular to periplasm, no gene assigned.
- Taurodeoxycholic acid [extracellular] <=> Taurodeoxycholic acid [periplasm]. Taurodeoxycholic acid diffusion extracellular to periplasm, no gene assigned.
- Thiamin [extracellular] <=> Thiamin [periplasm]. Thiamin diffusion extracellular to periplasm, no gene assigned.
- ATP [cytoplasm] + Water [cytoplasm] + Thiamin [periplasm] => ADP [cytoplasm] + proton [cytoplasm] + hydrogenphosphate [cytoplasm] + Thiamin [cytoplasm]. thiamine transport via ABC system, periplasmatic, no gene assigned.
- proton [cytoplasm] + Thiamin [periplasm] <=> proton [periplasm] + Thiamin [cytoplasm]. Thiamine Transport in via Proton Antiport, periplasmatic, no gene assigned.
- L-threonine [extracellular] <=> L-threonine [periplasm]. L-threonine diffusion extracellular to periplasm, no gene assigned.
- proton [periplasm] + L-threonine [periplasm] <=> proton [cytoplasm] + L-threonine [cytoplasm]. L-threonine reversible transport via proton symport, periplasmatic, no gene assigned.
- Thymidine [extracellular] <=> Thymidine [periplasm]. Thymidine diffusion extracellular to periplasm, no gene assigned.
- proton [periplasm] + Thymidine [periplasm] <=> proton [cytoplasm] + Thymidine [cytoplasm]. Thymidine Transport in via Proton Symport Reversible, periplasmatic, no gene assigned.
- Trimethylamine N-oxide [extracellular] <=> Trimethylamine N-oxide [periplasm]. Trimethylamine N-oxide diffusion extracellular to periplasm, no gene assigned.
- trimethylamine [extracellular] <=> trimethylamine [periplasm]. trimethylamine diffusion extracellular to periplasm, no gene assigned.
- proton [periplasm] + trimethylamine [periplasm] <=> proton [cytoplasm] + trimethylamine [cytoplasm]. Trimethylamine transport via proton symport, reversible, periplasmatic, no gene assigned.
- Trehalose [extracellular] <=> Trehalose [periplasm]. Trehalose diffusion extracellular to periplasm, no gene assigned.
- Phosphoenolpyruvate [cytoplasm] + Trehalose [periplasm] => Pyruvate [cytoplasm] + alpha,alpha-Trehalose 6-phosphate [cytoplasm]. trehalose transport via PEP:Pyr PTS, periplasmatic (EC 2.7.1.69), no gene assigned.
- L-tryptophan [extracellular] <=> L-tryptophan [periplasm]. L-tryptophan diffusion extracellular to periplasm, no gene assigned.
- proton [periplasm] + L-tryptophan [periplasm] <=> proton [cytoplasm] + L-tryptophan [cytoplasm]. L-tryptophan reversible transport via proton symport, periplasmatic, no gene assigned.
- thiosulfate(2-) [extracellular] <=> thiosulfate(2-) [periplasm]. thiosulfate(2-) diffusion extracellular to periplasm, no gene assigned.
- ATP [cytoplasm] + Water [cytoplasm] + thiosulfate(2-) [periplasm] => ADP [cytoplasm] + proton [cytoplasm] + hydrogenphosphate [cytoplasm] + thiosulfate(2-) [cytoplasm]. thiosulfate transport via ABC system, periplasmatic (EC 3.6.3.25), no gene assigned.
- tetradecanoate (n-C14:0) [extracellular] <=> tetradecanoate (n-C14:0) [periplasm]. tetradecanoate (n-C14:0) diffusion extracellular to periplasm, no gene assigned.
- proton [periplasm] + tetradecanoate (n-C14:0) [periplasm] => proton [cytoplasm] + tetradecanoate (n-C14:0) [cytoplasm]. Tetradecanoate transport via proton symport, periplasmatic, no gene assigned.
- Tyramine [extracellular] <=> Tyramine [periplasm]. tyraminium diffusion extracellular to periplasm, no gene assigned.
- proton [periplasm] + Tyramine [periplasm] <=> proton [cytoplasm] + Tyramine [cytoplasm]. Tyramine transport in via proton symport reversible, periplasmatic, no gene assigned.
- L-tyrosine [extracellular] <=> L-tyrosine [periplasm]. L-tyrosine diffusion extracellular to periplasm, no gene assigned.
- proton [periplasm] + L-tyrosine [periplasm] <=> proton [cytoplasm] + L-tyrosine [cytoplasm]. L-tyrosine reversible transport via proton symport, periplasmatic, no gene assigned.
- uracil [extracellular] <=> uracil [periplasm]. uracil diffusion extracellular to periplasm, no gene assigned.
- proton [periplasm] + uracil [periplasm] => proton [cytoplasm] + uracil [cytoplasm]. uracil transport in via proton symport, periplasmatic, no gene assigned.
- Urea [extracellular] <=> Urea [periplasm]. Urea diffusion extracellular to periplasm, no gene assigned.
- Urea [periplasm] <=> Urea [cytoplasm]. Urea Transport via Facilitate Diffusion, periplasmatic, no gene assigned.
- Uridine [extracellular] <=> Uridine [periplasm]. Uridine diffusion extracellular to periplasm, no gene assigned.
- proton [periplasm] + Uridine [periplasm] <=> proton [cytoplasm] + Uridine [cytoplasm]. Uridine Transport in via Proton Symport Reversible, periplasmatic, no gene assigned.
- L-valine [extracellular] <=> L-valine [periplasm]. L-valine diffusion extracellular to periplasm, no gene assigned.
- ATP [cytoplasm] + Water [cytoplasm] + L-valine [periplasm] => ADP [cytoplasm] + proton [cytoplasm] + hydrogenphosphate [cytoplasm] + L-valine [cytoplasm]. L-valine transport via ABC system, periplasmatic, no gene assigned.
- proton [periplasm] + L-valine [periplasm] <=> proton [cytoplasm] + L-valine [cytoplasm]. L-valine reversible transport via proton symport, periplasmatic, no gene assigned.
- Sodium [periplasm] + L-valine [periplasm] => Sodium [cytoplasm] + L-valine [cytoplasm]. L-Valine Transport in via Sodium Symport, periplasmatic, no gene assigned.
- Xanthine [extracellular] <=> Xanthine [periplasm]. Xanthine diffusion extracellular to periplasm, no gene assigned.
- proton [periplasm] + Xanthine [periplasm] => proton [cytoplasm] + Xanthine [cytoplasm]. xanthine transport in via proton symport, periplasmatic, no gene assigned.
- Xylooligosaccharide, xylotetraose [extracellular] <=> Xylooligosaccharide, xylotetraose [periplasm]. Xylooligosaccharide, xylotetraose diffusion extracellular to periplasm, no gene assigned.
- ATP [cytoplasm] + Water [cytoplasm] + Xylooligosaccharide, xylotetraose [periplasm] => ADP [cytoplasm] + proton [cytoplasm] + hydrogenphosphate [cytoplasm] + Xylooligosaccharide, xylotetraose [cytoplasm]. Xylotetraose transport via ABC system, periplasmatic, no gene assigned.
- aldehydo-D-xylose [extracellular] <=> aldehydo-D-xylose [periplasm]. aldehydo-D-xylose diffusion extracellular to periplasm, no gene assigned.
- ATP [cytoplasm] + Water [cytoplasm] + aldehydo-D-xylose [periplasm] => ADP [cytoplasm] + proton [cytoplasm] + hydrogenphosphate [cytoplasm] + aldehydo-D-xylose [cytoplasm]. D-xylose transport via ABC system, periplasmatic, no gene assigned.
- aldehydo-D-xylose [periplasm] <=> aldehydo-D-xylose [cytoplasm]. D-Xylose Reversible Transport, periplasmatic, no gene assigned.
- Zinc [extracellular] <=> Zinc [periplasm]. Zinc diffusion extracellular to periplasm, no gene assigned.
- ATP [cytoplasm] + Water [cytoplasm] + Zinc [periplasm] => ADP [cytoplasm] + proton [cytoplasm] + hydrogenphosphate [cytoplasm] + Zinc [cytoplasm]. zinc transport via ABC system, periplasmatic (EC 3.6.3.5), no gene assigned.